Pentose and glucuronate interconversions in Helicobacter pylori R32b
Subsystem of AGORA2 Helicobacter pylori R32b, a genome-scale metabolic model of Helicobacter pylori R32b, version 2.01. It holds 6 reactions and 7 genes.
Reactions are grouped by the subsystem they have in other AGORA2 strains.

1. L-arabinose isomerase (ARAI), EC 5.3.1.4
   L-arabinose ⇌ L-Ribulose  (cytoplasm)
   Genes: OUG_RS03420
   MetaNetX MNXR5440

2. 2-dehydro-3-deoxygluconokinase (DDGLK), EC 2.7.1.178, 2.7.1.45
   2-Dehydro-3-deoxy-D-gluconate + ATP → 2-Dehydro-3-deoxy-D-gluconate 6-phosphate + ADP + H+  (cytoplasm)
   Genes: OUG_RS05205

3. D ribose aldose ketose isomerase (DRIBI)
   D-ribose ⇌ D-ribulose  (cytoplasm)
   Genes: OUG_RS09490
   MetaNetX MNXR71594

4. D-Galactono-1,4-lactone hydroxyacylhydrolase (GLHAH)
   gamma-D-Galactonolactone + H2O ⇌ D-Galactonate + H+  (cytoplasm)
   Genes: WP_000173969.1

5. L-ribulose-5-phosphate 3-epimerase (RB5PE)
   L-Ribulose 5-phosphate ⇌ L-Xylulose 5-phosphate  (cytoplasm)
   Genes: 1145112.3.123_38.peg
   MetaNetX MNXR5347

6. xylose isomerase (XYLI1), EC 5.3.1.5
   aldehydo-D-xylose ⇌ D-xylulose  (cytoplasm)
   Genes: WP_000957638.1 or OUG_RS08720
   MetaNetX MNXR93714